Starch and sucrose metabolism in Homo sapiens
Subsystem of model_modified (SysBioChalmers/EnzymeConstrained_humanModels), a genome-scale metabolic model of Homo sapiens. It holds 41 reactions and 33 genes.

1. HMR_4122, EC 1.1.1.22
   H2O + 2 NAD+ + UDP-glucose -> 3 H+ + 2 NADH + UDP-glucuronate  (cytosol)
   Genes: UGDH
   Evidence: PMID 9737970, 9850599

2. HMR_4837, EC 3.2.1.28
   H2O + trehalose -> 2 glucose  (extracellular)
   Genes: TREH or PGGHG
   Evidence: PMID 5125320, 8222277, 8773341, 9427547

3. HMR_9727, EC 2.4.1.11
   UDP-glucose -> UDP + glycogen  (cytosol)
   Genes: GYS1 or GYS2 or PPP1R3C or PPP1R3B or ENSG00000285343

4. HMR_8568, EC 3.2.1.1
   H2O + maltodecaose -> fructose + maltononaose  (cytosol)
   Genes: LYZL1 or AMY1B or AMY1C or AMY1A or AMY2B or AMY2A

5. Alpha-Amylase, EC 3.2.1.1
   2 H2O + maltononaose -> 2 fructose + maltoheptaose  (cytosol)
   Genes: LYZL1 or AMY1B or AMY1C or AMY1A or AMY2B or AMY2A

6. Alpha-Amylase, EC 3.2.1.1
   H2O + maltoheptaose -> fructose + maltohexaose  (cytosol)
   Genes: LYZL1 or AMY1B or AMY1C or AMY1A or AMY2B or AMY2A

7. Alpha-Amylase, EC 3.2.1.1
   H2O + maltohexaose -> fructose + maltopentaose  (cytosol)
   Genes: LYZL1 or AMY1B or AMY1C or AMY1A or AMY2B or AMY2A

8. Alpha-Amylase, EC 3.2.1.1
   H2O + maltopentaose -> fructose + maltotetraose  (cytosol)
   Genes: LYZL1 or AMY1B or AMY1C or AMY1A or AMY2B or AMY2A

9. Alpha-Amylase, EC 3.2.1.1
   H2O + maltotetraose -> fructose + maltotriose  (cytosol)
   Genes: LYZL1 or AMY1B or AMY1C or AMY1A or AMY2B or AMY2A

10. HMR_8591, EC 3.2.1.20
   H2O + maltotriose -> glucose + maltose  (cytosol)
   Genes: GANC or MGAM or ENSG00000282607

11. Alpha-Amylase, EC 3.2.1.1
   H2O + maltose -> 2 fructose  (cytosol)
   Genes: LYZL1 or AMY1B or AMY1C or AMY1A or AMY2B or AMY2A

12. HMR_8587, EC 3.2.1.20
   H2O + maltose -> 2 glucose  (cytosol)
   Genes: GANC or MGAM or ENSG00000282607

13. Alpha-Amylase, EC 3.2.1.1
   H2O + maltotriose -> fructose + maltose  (cytosol)
   Genes: LYZL1 or AMY1B or AMY1C or AMY1A or AMY2B or AMY2A

14. HMR_8569, EC 3.2.1.1
   H2O + maltodecaose -> glucose + maltononaose  (extracellular)
   Genes: LYZL1 or AMY1B or AMY1C or AMY1A or AMY2B or AMY2A

15. Alpha-Amylase, EC 3.2.1.1
   2 H2O + maltononaose -> 2 glucose + maltoheptaose  (extracellular)
   Genes: LYZL1 or AMY1B or AMY1C or AMY1A or AMY2B or AMY2A

16. Alpha-Amylase, EC 3.2.1.1
   H2O + maltoheptaose -> glucose + maltohexaose  (extracellular)
   Genes: LYZL1 or AMY1B or AMY1C or AMY1A or AMY2B or AMY2A

17. Alpha-Amylase, EC 3.2.1.1
   H2O + maltohexaose -> glucose + maltopentaose  (extracellular)
   Genes: LYZL1 or AMY1B or AMY1C or AMY1A or AMY2B or AMY2A

18. Alpha-Amylase, EC 3.2.1.1
   H2O + maltopentaose -> glucose + maltotetraose  (extracellular)
   Genes: LYZL1 or AMY1B or AMY1C or AMY1A or AMY2B or AMY2A

19. Alpha-Amylase, EC 3.2.1.1
   H2O + maltotetraose -> glucose + maltotriose  (extracellular)
   Genes: LYZL1 or AMY1B or AMY1C or AMY1A or AMY2B or AMY2A

20. HMR_8581, EC 3.2.1.1
   H2O + maltotriose -> glucose + maltose  (extracellular)
   Genes: LYZL1 or AMY1B or AMY1C or AMY1A or AMY2B or AMY2A

21. HMR_3989, EC 3.2.1.20
   H2O + maltose -> 2 glucose  (extracellular)
   Genes: CAPN3 or GAA or GANC or MGAM or ENSG00000282607
   Evidence: PMID 1885588, 2141837, 3128290, 6362728, 7358666

22. HMR_8592, EC 3.2.1.20
   H2O + maltotriose -> glucose + maltose  (lysosome)
   Genes: GAA

23. HMR_8589, EC 3.2.1.20
   H2O + maltose -> 2 glucose  (lysosome)
   Genes: GAA

24. HMR_8583, EC 3.2.1.3
   8 H2O + starch structure 1 -> 8 glucose + starch structure 2  (extracellular)
   Genes: MGAM or ENSG00000282607

25. HMR_8584, EC 3.2.1.10
   H2O + starch structure 2 -> glucose + maltose  (extracellular)
   Genes: SI

26. Alpha-Amylase, Extracellular (Glygn2 -> Glygn4), EC 3.2.1.1
   8 H2O + glycogenin G4G7 -> 8 glucose + Glycogen, Structure 4 (Glycogenin-1,6-{2[1,4-Glc], [1,4-Glc]})  (extracellular)
   Genes: (SLC7A9 and SLC3A1) or SLC3A2 or AMY1B or AMY1C or AMY1A or AMY2B or AMY2A

27. Oligo-1, 6-Glucosidase (Glygn4 -> Glygn5), Extracellular, EC 3.2.1.10
   H2O + Glycogen, Structure 4 (Glycogenin-1,6-{2[1,4-Glc], [1,4-Glc]}) -> glucose + Glycogen, Structure 5 (Glycogenin-2[1,4-Glc])  (extracellular)
   Genes: SI

28. Glucoamylase, Extracellular (Glygn5 -> Malt), EC 3.2.1.3
   H2O + Glycogen, Structure 5 (Glycogenin-2[1,4-Glc]) -> maltose + Tyr-194 Of Apo-Glycogenin Protein (Primer For Glycogen Synthesis)  (extracellular)
   Genes: MGAM or ENSG00000282607
   Evidence: PMID 3143729

29. Alpha, Alpha-Trehalase, EC 3.2.1.28
   H2O + trehalose -> 2 glucose  (cytosol)
   Genes: TREH or PGGHG

30. UDPglucose Pyrophosphohydrolase, EC 3.6.1.45
   H2O + UDP-glucose -> 2 H+ + UMP + glucose-1-phosphate  (extracellular)
   Genes: ENPP3 or ENPP1
   Evidence: PMID 11579996, 11946484, 12429023, 12846830, 1315502, 2822037, 2848456, 3001038, 4403504, 7532398, 7860751, 8001561

31. HMR_5395, EC 2.4.1.186
   glycogenin + 8 UDP-glucose -> glycogenin G8 + 8 UDP  (cytosol)
   Genes: GYG2 or GYG1
   Evidence: PMID 12133002, 4475632, 5810070

32. HMR_5396, EC 2.4.1.11
   glycogenin G8 + 3 UDP-glucose -> glycogenin G11 + 3 UDP  (cytosol)
   Genes: GYG2 or GYS1 or GYS2 or GYG1
   Evidence: PMID 12133002, 4475632, 5810070

33. HMR_5397, EC 2.4.1.18
   glycogenin G11 -> glycogenin G4G7  (cytosol)
   Genes: GBE1
   Evidence: PMID 12133002, 4475632, 5810070

34. HMR_5398, EC 2.4.1.1
   glycogenin G4G7 + 3 Pi -> 3 glucose-1-phosphate + glycogenin G4G4  (cytosol)
   Genes: PYGM or PYGL or PYGB
   Evidence: PMID 12133002, 4475632, 5810070

35. 3-Phospho-D-Glyceroyl-Phosphate:Alpha-D-Glucose-1-Phosphate 6-Phosphotransferase, EC 2.7.1.106
   1,3-bisphospho-D-glycerate + glucose-1-phosphate -> 3-phospho-D-glycerate + glucose-1,6-bisphosphate  (cytosol)
   Genes: PGM2L1

36. HMR_5399, EC 2.4.1.25
   glycogenin G4G4 -> glycogenin G7G1  (cytosol)
   Genes: AGL
   Evidence: PMID 12133002, 4475632, 5810070

37. HMR_5400, EC 3.2.1.33
   glycogenin G7G1 + H2O -> glucose + glycogenin G7  (cytosol)
   Genes: AGL
   Evidence: PMID 12133002, 4475632, 5810070

38. HMR_5401, EC 2.4.1.1
   glycogenin G7 + 7 Pi -> 7 glucose-1-phosphate + glycogenin  (cytosol)
   Genes: PYGM or PYGL or PYGB
   Evidence: PMID 12133002, 4475632, 5810070

39. Glycogen Phosphorylase (Amyls -> Glc-D), EC 2.4.1.1
   glycogenin G7 + 7 H2O -> 7 glucose + Tyr-194 Of Apo-Glycogenin Protein (Primer For Glycogen Synthesis)  (cytosol)
   Genes: PYGM or PYGL or PYGB
   Evidence: PMID 3346228

40. Glycogenin Self-Glucosylation
   8 UDP-glucose + Tyr-194 Of Apo-Glycogenin Protein (Primer For Glycogen Synthesis) -> glycogenin + 8 H+ + 8 UDP  (cytosol)
   Genes: (GYG2 and GYS2) or (GYS2 and GYG1) or (GYS1 and GYG1) or (GYG2 and GYS1)
   Evidence: PMID 15238248, 8602861, 9857012

41. Glycogen Debranching Enzyme, EC 3.2.1.33
   glycogenin G4G4 + H2O -> glucose + glycogenin G7  (cytosol)
   Genes: AGL
   Evidence: PMID 1374391

Genes: CAPN3, GAA, GANC, MGAM, ENSG00000282607, UGDH, TREH, PGGHG, GYG2, GYG1, GYS1, GYS2, PPP1R3C, PPP1R3B, ENSG00000285343, GBE1, PYGM, PYGL, PYGB, AGL, LYZL1, AMY1B, AMY1C, AMY1A, AMY2B, AMY2A, SI, PGM2L1, SLC7A9, SLC3A1, SLC3A2, ENPP3, ENPP1